Amino acids and related molecules in Selenomonas ruminantium AB3002
Subsystem of EMBL GEMs Selenomonas ruminantium AB3002, a genome-scale metabolic model of Selenomonas ruminantium AB3002. It holds 8 reactions and 6 genes.
The model file names no subsystems; reactions are grouped by the subsystem or pathway that their identifiers have in BiGG, VMH, KEGG or MetaCyc, so a group may be only a fragment of its pathway.

- L-Glutamine + 5-[(5-phospho-1-deoxyribulos-1-ylamino)methylideneamino]-1-(5-phosphoribosyl)imidazole-4-carboxamide → 5-Amino-1-(5-Phospho-D-ribosyl)imidazole-4-carboxamide + D-erythro-1-(Imidazol-4-yl)glycerol 3-phosphate + L-Glutamate + 2 H+ in the cytosol. Imidazole glycerol 3 phosphate synthase (EC 2.4.2.-, 4.1.3.-, 4.3.2.), encoded by WP_029544033.1.
- D-erythro-1-(Imidazol-4-yl)glycerol 3-phosphate + H+ → H2O + 3-(Imidazol-4-yl)-2-oxopropyl phosphate in the cytosol. Imidazoleglycerol phosphate dehydratase (EC 4.2.1.19), encoded by WP_029544074.1.
- N2-Acetyl-L-ornithine + L-Glutamate ⇌ N-Acetyl-L-glutamate + L Ornithine in the cytosol. Ornithine transacetylase (EC 2.3.1.35), encoded by WP_029543092.1.
- Carbamoyl phosphate + L Ornithine ⇌ L-Citrulline + H+ + Phosphate in the cytosol. Ornithine carbamoyltransferase (EC 2.1.3.3), encoded by WP_029543096.1.
- H+ + H2O + 1-(5-Phosphoribosyl)-AMP → 1-(5-Phosphoribosyl)-5-[(5-phosphoribosylamino)methylideneamino]imidazole-4-carboxamide in the cytosol. Phosphoribosyl AMP cyclohydrolase (EC 3.5.4.19), encoded by WP_029544031.1.
- H2O + S-Ribosyl-L-homocysteine → L-Homocysteine + D-Ribose in the cytosol. 5 deoxyribos 5 ylhomocysteinase (EC 4.4.1.21), no gene assigned.
- O-Succinyl-L-homoserine + Methanethiol → H+ + L-Methionine + Succinate in the cytosol. O succinylhomoserine lyase  methanethiol (EC 4.2.99.9), no gene assigned.
- L-Cysteine + H2O → H+ + Hydrogen sulfide + Ammonium + Pyruvate in the cytosol. Tryptophanase  L cysteine (EC 4.4.1.1, 4.4.1.28, 4.4.1.8), encoded by WP_029543679.1.